SRR9219875.asm1 (Gibbons-Lab/2021_microbiome_course_data): Vitamins and Cofactor Biosynthesis
Organism: an organism or community that the file does not name
8 reactions and 3 genes.
The model file names no subsystems; reactions are grouped by the subsystem or pathway that their identifiers have in BiGG, VMH, KEGG or MetaCyc, so a group may be only a fragment of its pathway.

1. Adenosylcobinamide-phosphate synthase (ADCPS2), EC 6.3.1.10
   Adenosyl-cobyric acid + D-1-Aminopropan-2-ol O-phosphate + ATP -> Adenosyl cobinamide phosphate + ADP + H+ + Phosphate  (cytosol)

2. Hydroxymethylpyrimidine kinase (CTP) (HMPK2)
   4-Amino-5-hydroxymethyl-2-methylpyrimidine + CTP -> 4-Amino-2-methyl-5-phosphomethylpyrimidine + CDP + H+  (cytosol)
   Genes: k141_22_38

3. Hydroxymethylpyrimidine kinase (UTP) (HMPK3)
   4-Amino-5-hydroxymethyl-2-methylpyrimidine + UTP -> 4-Amino-2-methyl-5-phosphomethylpyrimidine + H+ + UDP  (cytosol)
   Genes: k141_22_38

4. Hydroxymethylpyrimidine kinase (GTP) (HMPK4)
   4-Amino-5-hydroxymethyl-2-methylpyrimidine + GTP -> 4-Amino-2-methyl-5-phosphomethylpyrimidine + GDP + H+  (cytosol)
   Genes: k141_22_38

5. 5,10-methylenetetrahydrofolate reductase (FADH2) (MTHFR), EC 1.7.99.5
   FADH2 + H+ + 5,10-Methylenetetrahydrofolate -> 5-Methyltetrahydrofolate + FAD  (cytosol)
   Genes: k141_44_49

6. Phosphopantothenate-cysteine ligase (PPNCL), EC 6.3.2.5
   D-4'-Phosphopantothenate + CTP + L-Cysteine -> N-((R)-4-Phosphopantothenoyl)-L-cysteine + CDP + H+ + Phosphate  (cytosol)
   Genes: k141_51_1

7. 5-hydroxybenzimidazole synthase (5HBZIDS2)
   5-amino-1-(5-phospho-D-ribosyl)imidazole -> 5-hydroxybenzimidazole + Formate + Ammonium + Phosphate  (cytosol)

8. 5-hydroxybenzimidazole methyltransferase (5HBZIDMT)
   5-hydroxybenzimidazole + 2 S-Adenosyl-L-methionine + NADPH -> 2 S-Adenosyl-L-homocysteine + 5,6-Dimethylbenzimidazole + H2O + H+ + NADP+  (cytosol)

Genes: k141_22_38, k141_44_49, k141_51_1